Cardiolipin Biosynthesis CL(14:0/16:0/16:0/16:0) (SMP0199676, PW201369)

Organism: Homo sapiens
Category: Metabolic

Reactions among these elements
1. Dihydroxyacetone phosphate + NADH => Glycerol 3-phosphate + NAD; catalysed by Glycerol-3-phosphate dehydrogenase [NAD(+)], cytoplasmic (GPD1)
2. CDP-DG(14:0/16:0) + Glycerol 3-phosphate => PGP(14:0/16:0) + Cytidine monophosphate; catalysed by CDP-diacylglycerol--glycerol-3-phosphate 3-phosphatidyltransferase, mitochondrial
3. Tetradecanoyl-CoA  + Glycerol 3-phosphate => Coenzyme A + LysoPA(14:0/0:0); catalysed by Glycerol-3-phosphate acyltransferase (GPAM), glycerol-3-phosphate acyltransferase

Proteins
Glycerol-3-phosphate dehydrogenase [NAD(+)], cytoplasmic (GPD1, P21695); 1-Acyl-sn-glycerol-3-phosphate acyltransferase epsilon (AGPAT5, Q9NUQ2); Phosphatidate cytidylyltransferase 2 (CDS2, O95674); CDP-diacylglycerol--glycerol-3-phosphate 3-phosphatidyltransferase, mitochondrial (PGS1, Q32NB8); Phosphatidylglycerophosphatase and protein-tyrosine phosphatase 1 (PTPMT1, Q8WUK0); Cardiolipin synthase (CRLS1, Q9UJA2); Glycerol-3-phosphate acyltransferase

Genes in the diagram
GPAM

Metabolites
CDP-DG(14:0/16:0); CDP-DG(16:0/16:0); CL(14:0/16:0/16:0/16:0); Coenzyme A; Cytidine monophosphate; Cytidine triphosphate; Dihydroxyacetone phosphate; Glycerol 3-phosphate; Hydrogen Ion; LysoPA(14:0/0:0); NAD; NADH; PA(14:0/16:0); PG(16:0/16:0); PGP(14:0/16:0); Phosphate; Pyrophosphate; Tetradecanoyl-CoA ; Water

Description
Cardiolipin (CL) is an important component of the inner mitochondrial membrane where it constitutes about 20% of the total lipid composition. It is essential for the optimal function of numerous enzymes that are involved in mitochondrial energy metabolism (Wikipedia). Cardiolipin biosynthesis occurs mainly in the mitochondria, but there also exists an alternative synthesis route for CDP-diacylglycerol that takes place in the endoplasmic reticulum. This second route may supplement this pathway. All membrane-localized enzymes are coloured dark green in the image. First, dihydroxyacetone phosphate (or glycerone phosphate) from glycolysis is used by the cytosolic enzyme glycerol-3-phosphate dehydrogenase [NAD(+)] to synthesize sn-glycerol 3-phosphate. Second, the mitochondrial outer membrane enzyme glycerol-3-phosphate acyltransferase esterifies an acyl-group to the sn-1 position of sn-glycerol 3-phosphate to form 1-acyl-sn-glycerol 3-phosphate (lysophosphatidic acid or LPA). Third, the enzyme 1-acyl-sn-glycerol-3-phosphate acyltransferase converts LPA into phosphatidic acid (PA or 1,2-diacyl-sn-glycerol 3-phosphate) by esterifying an acyl-group to the sn-2 position of the glycerol backbone. PA is then transferred to the inner mitochondrial membrane to continue cardiolipin synthesis. Fourth, magnesium-dependent phosphatidate cytidylyltransferase catalyzes the conversion of PA into CDP-diacylglycerol. Fifth, CDP-diacylglycerol--glycerol-3-phosphate 3-phosphatidyltransferase synthesizes phosphatidylglycerophosphate (PGP). Sixth, phosphatidylglycerophosphatase and protein-tyrosine phosphatase dephosphorylates PGP to form phosphatidylglycerol (PG). Last, cardiolipin synthase catalyzes the synthesis of cardiolipin by transferring a phosphatidyl group from a second CDP-diacylglycerol to PG. It requires a divalent metal cation cofactor.

References
PMID 16678169, PMID 21173190, PMID 22409430, PMID 18238778, PMID 24549054, PMID 7772607, PMID 14702039, PMID 17974005